ecoli_k12-draft (kshitijtandon/fisabio-gapseq-workshop): 6-hydroxymethyl-dihydropterin diphosphate biosynthesis III (Chlamydia)
Organism: an organism or community that the file does not name
4 reactions and 3 genes.

- 3 H2O + GTP → PPi + 3 H+ + Formate + 2,5-Diamino-6-(5'-phosphoribosylamino)-4-pyrimidineone in the cytosol. GTP 7,8-8,9-dihydrolase (diphosphate-forming) (EC 3.5.4.25), encoded by NP_415793.1.
- Dihydroneopterin → Glycolaldehyde + 6-hydroxymethyl dihydropterin in the cytosol. 2-amino-4-hydroxy-6-(D-erythro-1,2,3-trihydroxypropyl)-7,8-dihydropteridine glycolaldehyde-lyase (EC 4.1.2.25), encoded by NP_417530.2.
- ATP + 6-hydroxymethyl dihydropterin → H+ + AMP + 2-Amino-4-hydroxy-6-hydroxymethyl-7-8-dihydropteridinediphosphate in the cytosol. ATP:2-amino-4-hydroxy-6-hydroxymethyl-7,8-dihydropteridine 6'-pyrophosphotransferase (EC 2.7.6.3), encoded by NP_414684.1.
- ATP + 2-amino-6-[1-hydroxyethyl]-7-methyl-7,8-dihydropterin → 2 H+ + AMP + [1-(2-amino-7-methyl-4-oxo-7,8-dihydro-3H-pteridin-6-yl)]ethyl diphosphate in the cytosol. 2-amino-4-hydroxy-6-hydroxymethyldihydropteridine diphosphokinase (EC 2.7.6.3), encoded by NP_414684.1.